One subsystem of Carnobacterium_maltaromaticum_A39_bc83_testmultiplegenomes (TheMEMOLab/SalmonMicrobialGenomeAtlas_SMGA), a genome-scale metabolic model of Carnobacterium maltaromaticum: 12 reactions and 17 genes.
The model file names no subsystems; reactions are grouped by the subsystem or pathway that their identifiers have in BiGG, VMH, KEGG or MetaCyc, so a group may be only a fragment of its pathway.

- ATP + Nicotinamide adenine dinucleotide <-> ADP + H+ + Nicotinamide adenine dinucleotide phosphate in the cytosol. ATP NAD plus 2 phosphotransferase (EC 2.7.1.23), encoded by Carnobacterium_maltaromaticum_A39_bc83__testmultiplegenomes.RAST.CDS.2680.
- ATP + NMN -> Diphosphate + Nicotinamide adenine dinucleotide in the cytosol. ATP nicotinamide nucleotide adenylyltransferase (EC 2.7.7.1, 2.7.7.18), encoded by Carnobacterium_maltaromaticum_A39_bc83__testmultiplegenomes.RAST.CDS.1346.
- H2O + NMN <-> Ammonium + Nicotinate D-ribonucleotide in the cytosol. Nicotinamide D ribonucleotide amidohydrolase (EC 3.5.1.42), encoded by Carnobacterium_maltaromaticum_A39_bc83__testmultiplegenomes.RAST.CDS.2392 or Carnobacterium_maltaromaticum_A39_bc83__testmultiplegenomes.RAST.CDS.2391.
- Diphosphate + Nicotinate D-ribonucleotide <-> 5-Phospho-alpha-D-ribose 1-diphosphate + Nicotinate in the cytosol. Nicotinate D ribonucleotide diphosphate phosphoribosyltransferase (EC 2.4.2.11), encoded by Carnobacterium_maltaromaticum_A39_bc83__testmultiplegenomes.RAST.CDS.3058 or Carnobacterium_maltaromaticum_A39_bc83__testmultiplegenomes.RAST.CDS.3059 or Carnobacterium_maltaromaticum_A39_bc83__testmultiplegenomes.RAST.CDS.3060.
- Phosphate + Nicotinate D-ribonucleoside <-> H+ + Alpha-D-Ribose 1-phosphate + Nicotinate in the cytosol. Nicotinate D ribonucleoside orthophosphate ribosyltransferase (EC 2.4.2.1), encoded by Carnobacterium_maltaromaticum_A39_bc83__testmultiplegenomes.RAST.CDS.1831 or Carnobacterium_maltaromaticum_A39_bc83__testmultiplegenomes.RAST.CDS.1751 or Carnobacterium_maltaromaticum_A39_bc83__testmultiplegenomes.RAST.CDS.3141.
- ATP + H2O + 5-Phospho-alpha-D-ribose 1-diphosphate + Nicotinate -> ADP + Phosphate + H+ + Diphosphate + Nicotinate D-ribonucleotide in the cytosol. nicotinic acid mononucleotide pyrophosphorylase (EC 2.4.2.11, 6.3.4.21), encoded by Carnobacterium_maltaromaticum_A39_bc83__testmultiplegenomes.RAST.CDS.3059 or Carnobacterium_maltaromaticum_A39_bc83__testmultiplegenomes.RAST.CDS.3058 or Carnobacterium_maltaromaticum_A39_bc83__testmultiplegenomes.RAST.CDS.3060.
- ATP + Nicotinate D-ribonucleotide <-> Diphosphate + Deamino-NAD+ in the cytosol. ATP nicotinamide nucleotide adenylyltransferase (EC 2.7.7.1, 2.7.7.18), encoded by Carnobacterium_maltaromaticum_A39_bc83__testmultiplegenomes.RAST.CDS.1346.
- ATP + Ammonium + Deamino-NAD+ -> 2 H+ + Diphosphate + AMP + Nicotinamide adenine dinucleotide in the cytosol. deamido NAD plus ammonia ligase AMP forming (EC 6.3.1.5, 6.3.5.1), encoded by Carnobacterium_maltaromaticum_A39_bc83__testmultiplegenomes.RAST.CDS.3057.
- H2O + Nicotinate D-ribonucleotide -> Phosphate + Nicotinate D-ribonucleoside in the cytosol. Nicotinate D ribonucleotide phosphohydrolase (EC 3.1.3.5), encoded by Carnobacterium_maltaromaticum_A39_bc83__testmultiplegenomes.RAST.CDS.4030 or Carnobacterium_maltaromaticum_A39_bc83__testmultiplegenomes.RAST.CDS.4031 or Carnobacterium_maltaromaticum_A39_bc83__testmultiplegenomes.RAST.CDS.215 or Carnobacterium_maltaromaticum_A39_bc83__testmultiplegenomes.RAST.CDS.214.
- Phosphate + N Ribosylnicotinamide <-> H+ + Alpha-D-Ribose 1-phosphate + Nicotinamide in the cytosol. N Ribosylnicotinamide orthophosphate ribosyltransferase (EC 2.4.2.1), encoded by (Carnobacterium_maltaromaticum_A39_bc83__testmultiplegenomes.RAST.CDS.1831 or Carnobacterium_maltaromaticum_A39_bc83__testmultiplegenomes.RAST.CDS.1751 or Carnobacterium_maltaromaticum_A39_bc83__testmultiplegenomes.RAST.CDS.3141) or (Carnobacterium_maltaromaticum_A39_bc83__testmultiplegenomes.RAST.CDS.1751 or Carnobacterium_maltaromaticum_A39_bc83__testmultiplegenomes.RAST.CDS.3141).
- H2O + Nicotinamide -> Ammonium + Nicotinate in the cytosol. Nicotinamide amidohydrolase (EC 3.5.1.19, 3.5.1.4), encoded by Carnobacterium_maltaromaticum_A39_bc83__testmultiplegenomes.RAST.CDS.1401 or Carnobacterium_maltaromaticum_A39_bc83__testmultiplegenomes.RAST.CDS.1400.
- H2O + NMN -> Phosphate + N Ribosylnicotinamide in the cytosol. Nicotinamide ribonucleotide phosphohydrolase (EC 3.1.3.5), encoded by Carnobacterium_maltaromaticum_A39_bc83__testmultiplegenomes.RAST.CDS.4030 or Carnobacterium_maltaromaticum_A39_bc83__testmultiplegenomes.RAST.CDS.4031 or Carnobacterium_maltaromaticum_A39_bc83__testmultiplegenomes.RAST.CDS.214 or Carnobacterium_maltaromaticum_A39_bc83__testmultiplegenomes.RAST.CDS.215.

Genes: Carnobacterium_maltaromaticum_A39_bc83__testmultiplegenomes.RAST.CDS.2680, Carnobacterium_maltaromaticum_A39_bc83__testmultiplegenomes.RAST.CDS.1346, Carnobacterium_maltaromaticum_A39_bc83__testmultiplegenomes.RAST.CDS.3057, Carnobacterium_maltaromaticum_A39_bc83__testmultiplegenomes.RAST.CDS.1401, Carnobacterium_maltaromaticum_A39_bc83__testmultiplegenomes.RAST.CDS.1400, Carnobacterium_maltaromaticum_A39_bc83__testmultiplegenomes.RAST.CDS.3058, Carnobacterium_maltaromaticum_A39_bc83__testmultiplegenomes.RAST.CDS.3059, Carnobacterium_maltaromaticum_A39_bc83__testmultiplegenomes.RAST.CDS.3060, Carnobacterium_maltaromaticum_A39_bc83__testmultiplegenomes.RAST.CDS.1831, Carnobacterium_maltaromaticum_A39_bc83__testmultiplegenomes.RAST.CDS.1751, Carnobacterium_maltaromaticum_A39_bc83__testmultiplegenomes.RAST.CDS.3141, Carnobacterium_maltaromaticum_A39_bc83__testmultiplegenomes.RAST.CDS.2392, Carnobacterium_maltaromaticum_A39_bc83__testmultiplegenomes.RAST.CDS.2391, Carnobacterium_maltaromaticum_A39_bc83__testmultiplegenomes.RAST.CDS.4030, Carnobacterium_maltaromaticum_A39_bc83__testmultiplegenomes.RAST.CDS.4031, Carnobacterium_maltaromaticum_A39_bc83__testmultiplegenomes.RAST.CDS.214, Carnobacterium_maltaromaticum_A39_bc83__testmultiplegenomes.RAST.CDS.215

Subsystem: Nicotinate and nicotinamide metabolism